One subsystem of Model Exported from COBRA Toolbox (emilpaulitz/PCM), a genome-scale metabolic model of an organism or community that the file does not name: 6 reactions and 2 genes.

- Violaxanthin => neoxanthin in the chloroplast. violaxanthin-neoxanthin isomerase (epoxide-opening) (EC 5.3.99.9), no gene assigned.
- neoxanthin => Violaxanthin in the chloroplast. violaxanthin-neoxanthin isomerase (epoxide-opening) (reversible) (EC 5.3.99.9), no gene assigned.
- neoxanthin => 9'-cis-Neoxanthin in the chloroplast. rxn04758 (EC 1.14.15.24), encoded by ATN13_4G32730.
- 9'-cis-Neoxanthin => neoxanthin in the chloroplast. R06949 (reversible) (EC 1.14.15.24), encoded by ATN13_4G32730.
- neoxanthin => 9'-cis-Neoxanthin in the chloroplast. rxn04758 (EC 1.14.15.24), encoded by ATN13_5G51690.
- 9'-cis-Neoxanthin => neoxanthin in the chloroplast. R06949 (reversible) (EC 1.14.15.24), encoded by ATN13_5G51690.

Subsystem: MetaCyc:neoxanthin biosynthesis